One subsystem of EMBL GEMs Bacillus fordii DSM 16014 CIP 108821, a genome-scale metabolic model of Bacillus fordii DSM 16014 CIP 108821: 19 reactions and 21 genes.
The model file names no subsystems; reactions are grouped by the subsystem or pathway that their identifiers have in BiGG, VMH, KEGG or MetaCyc, so a group may be only a fragment of its pathway.

1. 3-hydroxyisobutyryl-CoA hydrolase, EC 3.1.2.4
   H2O + (S)-3-Hydroxyisobutyryl-CoA => CoA + H+ + 3-Hydroxy-2-methylpropanoate  (cytosol)
   Genes: WP_018705244.1

2. Acetolactate synthase, EC 2.2.1.6
   H+ + 2 Pyruvate => (S)-2-Acetolactate + CO2  (cytosol)
   Genes: WP_018706429.1 or WP_018707983.1 or (WP_018706567.1 and WP_018706568.1)

3. Ketol-acid reductoisomerase (2,3-dihydroxy-3-methylbutanoate), EC 1.1.1.86
   (R)-2,3-Dihydroxy-3-methylbutanoate + NADP+ <=> (S)-2-Acetolactate + H+ + NADPH  (cytosol)
   Genes: WP_018706569.1

4. Acyl CoA dehydrogenase  isobutyryl CoA, EC 1.3.99.2
   O2 + 2 Isobutyryl-CoA => 2 H2O + 2 2-Methylprop-2-enoyl-CoA  (cytosol)
   Genes: WP_018705906.1 or WP_018707710.1 or WP_018708040.1

5. Dihydroxy-acid dehydratase (2,3-dihydroxy-3-methylbutanoate), EC 4.2.1.9
   (R)-2,3-Dihydroxy-3-methylbutanoate => 3-Methyl-2-oxobutanoate + H2O  (cytosol)
   Genes: WP_018706566.1

6. 2-isopropylmalate synthase, EC 2.3.3.13
   3-Methyl-2-oxobutanoate + Acetyl-CoA + H2O => 3-Carboxy-3-hydroxy-4-methylpentanoate + CoA + H+  (cytosol)
   Genes: WP_018705657.1 or WP_018706570.1

7. 2-isopropylmalate hydratase, EC 4.2.1.33
   2-Isopropylmaleate + H2O <=> 3-Carboxy-3-hydroxy-4-methylpentanoate  (cytosol)
   Genes: WP_018706572.1 and WP_018706573.1

8. Valine dehydrogenase, EC 1.4.1.23, 1.4.1.9
   H2O + NAD+ + L-Valine <=> 3-Methyl-2-oxobutanoate + H+ + NADH + Ammonium  (cytosol)
   Genes: WP_018708501.1

9. Valine transaminase, EC 2.6.1.6
   2-Oxoglutarate + L-Valine <=> 3-Methyl-2-oxobutanoate + L-Glutamate  (cytosol)
   Genes: WP_018706565.1 or WP_033369574.1

10. Isoleucine transaminase, EC 2.6.1.42
   2-Oxoglutarate + L-Isoleucine <=> (S)-3-Methyl-2-oxopentanoate + L-Glutamate  (cytosol)
   Genes: WP_018706565.1 or WP_033369574.1

11. Leucine transaminase, EC 2.6.1.67
   2-Oxoglutarate + L-Leucine <=> 4-Methyl-2-oxopentanoate + L-Glutamate  (cytosol)
   Genes: WP_018706565.1 or WP_033369574.1

12. L leucine dehydrogenase, EC 1.4.1.9
   H2O + L-Leucine + NAD+ <=> 4-Methyl-2-oxopentanoate + H+ + NADH + Ammonium  (cytosol)
   Genes: WP_018708501.1

13. 3-isopropylmalate dehydrogenase, EC 1.1.1.85
   3-Carboxy-2-hydroxy-4-methylpentanoate + NAD+ => 3-Carboxy-4-methyl-2-oxopentanoate + H+ + NADH  (cytosol)
   Genes: WP_018706571.1

14. 2-Oxo-4-methyl-3-carboxypentanoate decarboxylation, EC 1.1.1.85
   3-Carboxy-4-methyl-2-oxopentanoate + H+ => 4-Methyl-2-oxopentanoate + CO2  (cytosol)
   Genes: none (spontaneous)

15. 3-isopropylmalate dehydratase, EC 4.2.1.33
   3-Carboxy-2-hydroxy-4-methylpentanoate <=> 2-Isopropylmaleate + H2O  (cytosol)
   Genes: WP_018706572.1 and WP_018706573.1

16. L-threonine deaminase, EC 4.3.1.19
   L-Threonine => 2-Oxobutanoate + Ammonium  (cytosol)
   Genes: WP_018704842.1 or WP_018706620.1 or WP_018708651.1

17. 2-aceto-2-hydroxybutanoate synthase, EC 2.2.1.6
   2-Oxobutanoate + H+ + Pyruvate => (S)-2-Aceto-2-hydroxybutanoate + CO2  (cytosol)
   Genes: WP_018706567.1 and WP_018706568.1

18. Ketol-acid reductoisomerase (2-Acetolactate), EC 1.1.1.86
   (S)-2-Aceto-2-hydroxybutanoate + H+ + NADPH <=> (R)-2,3-Dihydroxy-3-methylpentanoate + NADP+  (cytosol)
   Genes: WP_018706569.1

19. Dihydroxy-acid dehydratase (2,3-dihydroxy-3-methylpentanoate), EC 4.2.1.9
   (R)-2,3-Dihydroxy-3-methylpentanoate => (S)-3-Methyl-2-oxopentanoate + H2O  (cytosol)
   Genes: WP_018706566.1

Genes: WP_018705244.1, WP_018706567.1, WP_018706568.1, WP_018706429.1, WP_018707983.1, WP_018705906.1, WP_018707710.1, WP_018708040.1, WP_018706566.1, WP_018706565.1, WP_033369574.1, WP_018706571.1, WP_018706572.1, WP_018706573.1, WP_018705657.1, WP_018706570.1, WP_018706569.1, WP_018708501.1, WP_018704842.1, WP_018706620.1, WP_018708651.1

Subsystem: Valine, leucine, and isoleucine metabolism